AGORA2 Helicobacter pylori BCS100H1: Thiamine metabolism
Organism: Helicobacter pylori BCS100H1
7 reactions and 11 genes.
Reactions are grouped by the subsystem they have in other AGORA2 strains.

reaction | equation | compartment | EC | gene rule | PMID
HETZK: hydroxyethylthiazole kinase | 4-Methyl-5-(2-hydroxyethyl)-thiazole + ATP -> 4-Methyl-5-(2-phosphoethyl)-thiazole + ADP + H+ | cytoplasm | 2.7.1.50 | WP_001987597.1 or HPBCS100H1_RS03710 | -
TMPPP: thiamine-phosphate diphosphorylase | 2-Methyl-4-amino-5-hydroxymethylpyrimidine diphosphate + 4-Methyl-5-(2-phosphoethyl)-thiazole + H+ -> Diphosphate + Thiamin monophosphate | cytoplasm | 2.5.1.3 | HPBCS100H1_RS03700 | -
TMPPP_1: Thiamine-phosphate diphosphorylase | 2-Methyl-4-amino-5-hydroxymethylpyrimidine diphosphate + 4-Methyl-5-[2-(phosphonooxy)ethyl]-1,3-thiazole-2-carboxylate + 2 H+ <-> CO2 + Diphosphate + Thiamin monophosphate | cytoplasm | - | 981210.3.782_5.peg | -
HMPK1: hydroxymethylpyrimidine kinase (ATP) | 4-Amino-5-hydroxymethyl-2-methylpyrimidine + ATP -> 4-Amino-2-methyl-5-phosphomethylpyrimidine + ADP + H+ | cytoplasm | 2.7.1.49 | HPBCS100H1_RS03705 | -
PMPK: phosphomethylpyrimidine kinase | 4-Amino-2-methyl-5-phosphomethylpyrimidine + ATP -> 2-Methyl-4-amino-5-hydroxymethylpyrimidine diphosphate + ADP | cytoplasm | 2.7.4.7 | 981210.3.783_18.peg | -
THZPSN: thiazole phosphate synthesis | ATP + L-cysteine + 1-deoxy-D-xylulose 5-phosphate + L-tyrosine -> 4-Hydroxy-benzyl alcohol + 4-Methyl-5-(2-phosphoethyl)-thiazole + L-alanine + AMP + CO2 + H2O + H+ + Diphosphate | cytoplasm | - | (WP_001147593.1 or HPBCS100H1_RS03205 or HPBCS100H1_RS01500) and unknown gene and HPBCS100H1_RS03545 and unknown genes | -
TMDPK: Thiamin Pyrophosphokinase (Ec 2.7.6.2) | ATP + Thiamin -> AMP + H+ + Thiamine diphosphate | cytoplasm | 2.7.6.2 | HPBCS100H1_RS04210 | -